Mismatch repair - Brevundimonas sp. 'scallop'
KEGG pathway bres03430
Organism: Brevundimonas sp. 'scallop' (Prokaryotes > Bacteria > Alphaproteobacteria > Brevundimonas)
Genes are placed on KEGG's reference pathway by orthology. The organism may not use every step.
Class: Genetic Information Processing > Replication and repair

DNA mismatch repair (MMR) is a highly conserved biological pathway that plays a key role in maintaining genomic stability. MMR corrects DNA mismatches generated during DNA replication, thereby preventing mutations from becoming permanent in dividing cells. MMR also suppresses homologous recombination and was recently shown to play a role in DNA damage signaling. Defects in MMR are associated with genome-wide instability, predisposition to certain types of cancer including HNPCC, resistance to certain chemotherapeutic agents, and abnormalities in meiosis and sterility in mammalian systems. The Escherichia coli MMR pathway has been extensively studied and is well characterized. In E. coli, the mismatch-activated MutS-MutL-ATP complex licenses MutH to incise the nearest unmethylated GATC sequence. UvrD and an exonuclease generate a gap. This gap is filled by pol III and DNA ligase. The GATC sites are then methylated by Dam. Several human MMR proteins have been identified based on their homology to E. coli MMR proteins. These include human homologs of MutS and MutL. Although E. coli MutS and MutL proteins are homodimers, human MutS and MutL homologs are heterodimers. The role of hemimethylated dGATC sites as a signal for strand discrimination is not conserved from E. coli to human. Human MMR is presumed to be nick-directed in vivo, and is thought to discriminate daughter and template strands using a strand-specific nick.

## Genes
  mutS (E4341_03295): DNA mismatch repair protein MutS [K03555]
  mutL (E4341_10345): DNA mismatch repair endonuclease MutL [K03572]
  E4341_09595: DNA helicase II [K03657; EC 5.6.2.4]
  E4341_05740: exodeoxyribonuclease VII large subunit [K03601; EC 3.1.11.6]
  E4341_05320: exodeoxyribonuclease VII small subunit [K03602; EC 3.1.11.6]
  E4341_04095: DNA polymerase III subunit epsilon [K10857; EC 3.1.11.-]
  recJ (E4341_09020): single-stranded-DNA-specific exonuclease RecJ [K07462; EC 3.1.-.-]
  ssb (E4341_11575): single-stranded DNA-binding protein [K03111]
  dnaE (E4341_08625): DNA polymerase III subunit alpha [K02337; EC 2.7.7.7]
  E4341_00010: DNA polymerase III subunit beta [K02338; EC 2.7.7.7]
  dnaN (E4341_13125): DNA polymerase III subunit beta [K02338; EC 2.7.7.7]
  E4341_00265: DNA polymerase III subunit gamma/tau [K02343; EC 2.7.7.7]
  E4341_01665: DNA polymerase III subunit delta [K02340; EC 2.7.7.7]
  E4341_09805: DNA polymerase III subunit delta' [K02341; EC 2.7.7.7]
  dnaQ (E4341_01745): DNA polymerase III subunit epsilon [K02342; EC 2.7.7.7]
  E4341_07755: DNA polymerase III subunit chi [K02339; EC 2.7.7.7]
  ligA (E4341_07590): NAD-dependent DNA ligase LigA [K01972; EC 6.5.1.2]
  E4341_13230: DNA adenine methylase [K06223; EC 2.1.1.72]
